Geraniol degradation in Lactobacillus delbrueckii subsp. lactis DSM 20072
Subsystem of Lactobacillus delbrueckii subsp. lactis DSM 20072 strain DSM 20072 (Tjmoutinho/Lactobacillus), a genome-scale metabolic model of Lactobacillus delbrueckii subsp. lactis DSM 20072. It holds 3 reactions and 1 gene.
The model file names no subsystems; reactions are grouped by the subsystem or pathway that their identifiers have in BiGG, VMH, KEGG or MetaCyc, so a group may be only a fragment of its pathway.

1. rxn07875, EC 1.2.1.-, 1.2.1.86
   H2O + NAD + Geranial <-> NADH + 2 H+ + Geranic acid  (cytosol)
   Genes: 888027_._7_._peg_._595

2. rxn07876, EC 1.2.1.-
   H2O + NAD + (R)-(+)-Citronellal <-> NADH + 2 H+ + Citronellate  (cytosol)
   Genes: 888027_._7_._peg_._595

3. rxn07885, EC 1.2.1.-
   H2O + NAD + (S)-(-)-Citronellal <-> NADH + 2 H+ + Citronellate  (cytosol)
   Genes: 888027_._7_._peg_._595